Pyruvate metabolism - Wolbachia endosymbiont of Anopheles demeilloni
KEGG pathway wep00620
Organism: Wolbachia endosymbiont of Anopheles demeilloni (Prokaryotes > Bacteria > Alphaproteobacteria > Wolbachia)
Projected from a reference pathway through KEGG orthologs, so not all of it need apply to this organism.
Class: Metabolism > Carbohydrate metabolism

## Pyruvate oxidation, pyruvate => acetyl-CoA (module M00307, complete in this genome)
1. Pyruvate + Thiamin diphosphate => 2-(alpha-Hydroxyethyl)thiamine diphosphate. Pyruvate + Thiamin diphosphate <=> 2-(alpha-Hydroxyethyl)thiamine diphosphate + CO2 (R00014, EC 1.2.4.1). Catalysed by pyruvate dehydrogenase E1 component subunit alpha: pdhA (JSQ73_000205); pyruvate dehydrogenase E1 component subunit beta: JSQ73_001745.
2. 2-(alpha-Hydroxyethyl)thiamine diphosphate + Enzyme N6-(lipoyl)lysine <=> [Dihydrolipoyllysine-residue acetyltransferase] S-acetyldihydrolipoyllysine + Thiamin diphosphate (R03270, EC 1.2.4.1). Catalysed by pyruvate dehydrogenase E1 component subunit alpha: pdhA; pyruvate dehydrogenase E1 component subunit beta: JSQ73_001745.
3. [Dihydrolipoyllysine-residue acetyltransferase] S-acetyldihydrolipoyllysine <=> Acetyl-CoA + Enzyme N6-(dihydrolipoyl)lysine. Acetyl-CoA + Enzyme N6-(dihydrolipoyl)lysine <=> CoA + [Dihydrolipoyllysine-residue acetyltransferase] S-acetyldihydrolipoyllysine (R02569, EC 2.3.1.12). Catalysed by pyruvate dehydrogenase E2 component (dihydrolipoyllysine-residue acetyltransferase): JSQ73_004095.
- Alternative to steps 1-3: Pyruvate => Acetyl-CoA. Pyruvate + CoA + NAD+ <=> Acetyl-CoA + CO2 + NADH + H+ (R00209, EC 1.2.1.104). Catalysed by pyruvate dehydrogenase E1 component subunit alpha: pdhA; pyruvate dehydrogenase E1 component subunit beta: JSQ73_001745; dihydrolipoyl dehydrogenase: lpdA (JSQ73_000190), lpdA (JSQ73_004590); pyruvate dehydrogenase E2 component (dihydrolipoyllysine-residue acetyltransferase): JSQ73_004095.
4. Enzyme N6-(dihydrolipoyl)lysine <=> Enzyme N6-(lipoyl)lysine. Enzyme N6-(dihydrolipoyl)lysine + NAD+ <=> Enzyme N6-(lipoyl)lysine + NADH + H+ (R07618, EC 1.8.1.4). Catalysed by dihydrolipoyl dehydrogenase: lpdA.

## CAM (Crassulacean acid metabolism), light (module M00169, complete in this genome)
1. (S)-Malate <=> Pyruvate + CO2. (S)-Malate + NADP+ <=> Pyruvate + CO2 + NADPH + H+ (R00216, EC 1.1.1.40). Catalysed by malate dehydrogenase (oxaloacetate-decarboxylating)(NADP+): JSQ73_005810.
2. Pyruvate <=> Phosphoenolpyruvate. ATP + Pyruvate + Orthophosphate <=> AMP + Phosphoenolpyruvate + Diphosphate (R00206, EC 2.7.9.1). Catalysed by pyruvate, orthophosphate dikinase: ppdK (JSQ73_000395).

## Further reactions
- Oxaloacetate <=> (S)-Malate. (S)-Malate + NAD+ <=> Oxaloacetate + NADH + H+ (R00342, EC 1.1.1.37). Catalysed by malate dehydrogenase: mdh (JSQ73_004785).
- (S)-Malate <=> Fumarate. (S)-Malate <=> Fumarate + H2O (R01082, EC 4.2.1.2). Catalysed by fumarate hydratase, class II: fumC (JSQ73_006225).

## Compounds on the reference map, across all species
Pyruvate; Acetyl-CoA; Acetate; Oxaloacetate; Succinate; Formate; Thiamin diphosphate; Phosphoenolpyruvate; Malonyl-CoA; Acetaldehyde; Fumarate; (S)-Malate; (S)-Lactate; Acetyl phosphate; (R)-Lactate; Acetoacetyl-CoA; (S)-Lactaldehyde; Ethanol; Methylglyoxal; (R)-Lactaldehyde; (R)-2-Hydroxybutane-1,2,4-tricarboxylate; (R)-2-Ethylmalate; alpha-Isopropylmalate; Acetylenedicarboxylate; (R)-S-Lactoylglutathione; 2-Hydroxyethylenedicarboxylate; 2-(alpha-Hydroxyethyl)thiamine diphosphate; Acetyl adenylate; 2-Propylmalate; Enzyme N6-(lipoyl)lysine; Enzyme N6-(dihydrolipoyl)lysine; [Dihydrolipoyllysine-residue acetyltransferase] S-acetyldihydrolipoyllysine

## Modules complete in this genome
- Pyruvate oxidation, pyruvate => acetyl-CoA (M00307)
- CAM (Crassulacean acid metabolism), light (M00169)

## Related pathways
- Glycolysis / Gluconeogenesis; Citrate cycle (TCA cycle); Fatty acid biosynthesis; Alanine, aspartate and glutamate metabolism; Glycine, serine and threonine metabolism; Lysine biosynthesis; Glyoxylate and dicarboxylate metabolism; Propanoate metabolism; Nicotinate and nicotinamide metabolism
